Model Exported from COBRA Toolbox (emilpaulitz/PCM): Selenocompound metabolism
Organism: an organism or community that the file does not name
23 reactions and 10 genes.

- 3 NADPH + 5 H+, proton + Selenite + 7.59306 prot_G00451 => 3 H2O, water + 3 NADP+ + Hydrogen selenide in the chloroplast. hydrogen selenide:NADP+ oxidoreductase (EC 1.8.1.9), encoded by ATCol_0_2G46020.
- 3 H2O, water + 6 Oxidized ferredoxin + Hydrogen selenide + 1.84182 prot_G01489 => 8 H+, proton + 6 Reduced ferredoxin + Selenite in the chloroplast. Hydrogen-sulfide:ferredoxin oxidoreductase (EC 1.8.7.1), encoded by ATCol_0_5G13240.
- NADH + H+, proton + L-Selenocysteine + 0.2543 prot_G00074 => L-Alanine + Hydrogen selenide + NAD+ in the chloroplast. L-selenocysteine selenide-lyase (L-alanine-forming) (EC 4.4.1.16), encoded by ATCol_0_1G17090.
- L-Alanine + Hydrogen selenide + NAD+ + 0.2543 prot_G00074 => NADH + H+, proton + L-Selenocysteine in the chloroplast. L-selenocysteine selenide-lyase (L-alanine-forming) (reversible) (EC 4.4.1.16), encoded by ATCol_0_1G17090.
- 8 H+, proton + 6 Reduced ferredoxin + Selenite + 4.59193 prot_G01489 => 3 H2O, water + 6 Oxidized ferredoxin + Hydrogen selenide in the chloroplast. Hydrogen-sulfide:ferredoxin oxidoreductase (reversible) (EC 1.8.7.1), encoded by ATCol_0_5G13240.
- H2O, water + L-Selenocystathionine + 0.101879 prot_P53780 => Pyruvate + Selenohomocysteine + Ammonia in the chloroplast. selenocystathionine L-homocysteine-lyase (deaminating) (EC 4.4.1.13), encoded by At3g57050.
- Selenohomocysteine [chloroplast] => Selenohomocysteine [cytosol]. Transport of Selenohomocysteine, no gene assigned.
- H2O, water + Se-Methyl-L-selenocysteine + 1.16736 prot_P53780 => Pyruvate + Methaneselenol + Ammonia in the chloroplast. Se-methyl-L-selenocysteine methaneselenol-lyase (deaminating; pyruvate-forming) (EC 4.4.1.1, 4.4.1.13), encoded by At3g57050.
- Methaneselenol + S-Adenosylmethionine + 0.448643 prot_standard => H+, proton + Dimethyl selenide + Adenosylhomocysteine in the chloroplast. S-adenosyl-L-methionine:methaneselenol Se-methyltransferase (EC 2.1.1.-), no gene assigned.
- Adenosine 5-triphosphate + H+, proton + Selenate + 0.413873 prot_Q43870 => Diphosphate, Pyrophosphate + Adenylyl selenate in the chloroplast. ATP:selenate adenylyltransferase (EC 2.7.7.4), encoded by At1g19920. Imported from aragem model, gpr from Uniprot
- Adenosine 5-triphosphate + H+, proton + Selenate + 0.39706 prot_Q9LIK9 => Diphosphate, Pyrophosphate + Adenylyl selenate in the chloroplast. ATP:selenate adenylyltransferase (EC 2.7.7.4), encoded by At3g22890. Imported from aragem model, gpr from Uniprot
- Adenosine 5-triphosphate + H+, proton + Selenate + 0.401466 prot_O23324 => Diphosphate, Pyrophosphate + Adenylyl selenate in the chloroplast. ATP:selenate adenylyltransferase (EC 2.7.7.4), encoded by At4g14680. Imported from aragem model, gpr from Uniprot
- Adenosine 5-triphosphate + H+, proton + Selenate + 0.402207 prot_Q9S7D8 => Diphosphate, Pyrophosphate + Adenylyl selenate in the chloroplast. ATP:selenate adenylyltransferase (EC 2.7.7.4), encoded by At5g43780. Imported from aragem model, gpr from Uniprot
- H+, proton + Se-Methyl-L-selenocysteine + Adenosylhomocysteine + 0.448643 prot_standard => L-Selenocysteine + S-Adenosylmethionine in the chloroplast. S-adenosyl-L-methionine:thiol S-methyltransferase (reversible) (EC 2.1.1.9), no gene assigned.
- L-Selenocysteine + S-Adenosylmethionine + 0.448643 prot_standard => H+, proton + Se-Methyl-L-selenocysteine + Adenosylhomocysteine in the chloroplast. S-adenosyl-L-methionine:thiol S-methyltransferase (EC 2.1.1.9), no gene assigned.
- H+, proton + Dimethyl selenide + Adenosylhomocysteine + 0.448643 prot_standard => Methaneselenol + S-Adenosylmethionine in the chloroplast. S-adenosyl-L-methionine:methaneselenol Se-methyltransferase (reversible) (EC 2.1.1.-), no gene assigned.
- O-Phosphohomoserine + L-Selenocysteine + 0.137555 prot_P55217 => Orthophosphate + L-Selenocystathionine in the chloroplast. plant cystathionine gamma-synthase (EC 2.5.1.48), encoded by At3g01120.
- O-Acetyl-L-serine + Hydrogen selenide + 0.0413889 prot_G00525 => Acetate + H+, proton + L-Selenocysteine in the chloroplast. O3-Acetyl-L-serine acetate-lyase (adding hydrogen sulfide) (EC 2.5.1.47), encoded by ATCol_0_2G48070.
- Selenate [cytosol] => Selenate [chloroplast]. Diffusion of selenate (analogously to SO4), no gene assigned.
- Selenate [chloroplast] => Selenate [cytosol]. Diffusion of selenate (analogously to SO4) (reversible), no gene assigned.
Boundary reactions, chloroplast, leaves the system: Dimethyl selenide.
Boundary reactions, cytosol, leaves the system: Selenohomocysteine.
Boundary reactions, cytosol, both ways: Selenate.

Genes: ATCol_0_2G46020, ATCol_0_1G17090, ATCol_0_5G13240, ATCol_0_2G48070, At1g19920, At3g22890, At4g14680, At5g43780, At3g57050, At3g01120